One subsystem of 1316414.3 (emmamglass/PATHGENN), a genome-scale metabolic model of Enterococcus sp. HSIEG1: 13 reactions and 26 genes.
The model file names no subsystems; reactions are grouped by the subsystem or pathway that their identifiers have in BiGG, VMH, KEGG or MetaCyc, so a group may be only a fragment of its pathway.
Gene identifiers with a prefix, such as vir:X953_09890, appear to be sequence matches in KEGG and can belong to other species.

- (R)-S-Lactoylglutathione + H2O <-> GSH + D-Lactate + H+ in the cytosol. Glyoxalase Ii (EC 3.1.2.6), encoded by vir:X953_09890 or phx:KGNDJEFE_00345 or rti:DC20_01545 or erm:EYR00_07515 or bpf:BpOF4_13440 or myg:ASO20_01050 or ecas:ECBG_02218.
- (R)-S-Lactoylglutathione <-> GSH + 2-Oxopropanal in the cytosol. (R)-S-Lactoylglutathione methylglyoxal-lyase (isomerizing) (EC 4.4.1.5), encoded by ecas:ECBG_02750 or svt:SVTN_13070 or bmx:BMS_2638 or ecas:ECBG_02763 or ecas:ECBG_00861.
- D-Lactaldehyde + NAD <-> 2-Oxopropanal + NADH + H+ in the cytosol. D-Lactaldehyde Dehydrogenase (EC 1.1.1.21, 1.1.1.78, 1.1.1.79), encoded by bpf:BpOF4_16080.
- NAD + D-Lactate <-> NADH + Pyruvate + H+ in the cytosol. D-Lactate Dehydrogenase (EC 1.1.1.28), encoded by lsu:A6B45_01800.
- O2 + Phosphate + Pyruvate + H+ -> Acetylphosphate + CO2 + H2O2 in the cytosol. Pyruvate:oxygen 2-oxidoreductase (phosphorylating) (EC 1.2.3.3), encoded by ecas:ECBG_02190.
- H2O + Acetylphosphate -> Phosphate + Acetate + H+ in the cytosol. Acylphosphatase (EC 3.6.1.7), encoded by ega:AL523_10515.
- ATP + Acetate -> Acetyl adenylate + PPi in the cytosol. ATP:acetate adenylyltransferase (EC 6.2.1.1), encoded by llm:llmg_0627 or mrb:Mrub_1301.
- CoA + Acetyl adenylate <-> AMP + Acetyl-CoA + H+ in the cytosol. Acetyl Adenylate:Coa Acetyltransferase (EC 6.2.1.1), encoded by llm:llmg_0627 or mrb:Mrub_1301.
- CoA + Pyruvate <-> Acetyl-CoA + Formate in the cytosol. Pyruvate Formate Lyase (EC 2.3.1.54), encoded by eth:CK496_04600 or ecas:ECBG_01967.
- NTP + Pyruvate <-> NDP + Phosphoenolpyruvate + H+ in the cytosol. NTP:pyruvate O2-phosphotransferase (EC 2.7.1.40), encoded by ecas:ECBG_02946.
- L-Malate + NAD <-> NADH + CO2 + Pyruvate in the cytosol. 'malic' enzyme (EC 1.1.1.38, 1.1.1.39), encoded by lpk:LACPI_1169.
- ATP + Phosphate + Pyruvate -> PPi + AMP + Phosphoenolpyruvate + 2 H+ in the cytosol. Ppdk (EC 2.7.9.1), encoded by ecas:ECBG_01236.
- Oxaloacetate + H+ -> CO2 + Pyruvate in the cytosol. Oxaloacetate Carboxy-Lyase (Pyruvate-Forming) (EC 1.1.1.38, 1.1.1.40, 4.1.1.112), encoded by gan:UMN179_01974 or ecas:ECBG_03037 or vpi:BW732_10160.

Genes: llm:llmg_0627, mrb:Mrub_1301, vir:X953_09890, phx:KGNDJEFE_00345, rti:DC20_01545, erm:EYR00_07515, bpf:BpOF4_13440, myg:ASO20_01050, ecas:ECBG_02218, bpf:BpOF4_16080, ecas:ECBG_02750, svt:SVTN_13070, bmx:BMS_2638, ecas:ECBG_02763, ecas:ECBG_00861, gan:UMN179_01974, ecas:ECBG_03037, vpi:BW732_10160, ega:AL523_10515, lsu:A6B45_01800, ecas:ECBG_02190, ecas:ECBG_02946, lpk:LACPI_1169, eth:CK496_04600, ecas:ECBG_01967, ecas:ECBG_01236

Subsystem: Pyruvate metabolism